Metabolic pathways - Nocardioides panacisoli (part 5 of 7)
KEGG pathway npc01100
Organism: Nocardioides panacisoli (Prokaryotes > Bacteria > Actinomycetota > Nocardioides)
Genes are placed on KEGG's reference pathway by orthology. The organism may not use every step.

Further reactions
- Toluate <=> cis-1,2-Dihydroxy-4-methylcyclohexa-3,5-diene-1-carboxylate. Toluate + Oxygen + NADH + H+ <=> cis-1,2-Dihydroxy-4-methylcyclohexa-3,5-diene-1-carboxylate + NAD+ (R05290, EC 1.14.12.-). Catalysed by benzoate/toluate 1,2-dioxygenase subunit alpha: benA; benzoate/toluate 1,2-dioxygenase subunit beta: benB.
- o-Toluate <=> 1,2-Dihydroxy-6-methylcyclohexa-3,5-dienecarboxylate. o-Toluate + Oxygen + NADH + H+ <=> 1,2-Dihydroxy-6-methylcyclohexa-3,5-dienecarboxylate + NAD+ (R05428, EC 1.14.12.-). Catalysed by benzoate/toluate 1,2-dioxygenase subunit alpha: benA; benzoate/toluate 1,2-dioxygenase subunit beta: benB.
- m-Methylbenzoate <=> 1,6-Dihydroxy-5-methylcyclohexa-2,4-dienecarboxylate. m-Methylbenzoate + NADH + Oxygen + H+ <=> 1,6-Dihydroxy-5-methylcyclohexa-2,4-dienecarboxylate + NAD+ (R05665, EC 1.14.12.-). Catalysed by benzoate/toluate 1,2-dioxygenase subunit alpha: benA; benzoate/toluate 1,2-dioxygenase subunit beta: benB.
- (6Z,9Z,12Z,15Z,18Z,21Z)-Tetracosahexaenoyl-CoA => (2E,6Z,9Z,12Z,15Z,18Z,21Z)-Tetracosaheptaenoyl-CoA. (6Z,9Z,12Z,15Z,18Z,21Z)-Tetracosahexaenoyl-CoA + Oxygen <=> (2E,6Z,9Z,12Z,15Z,18Z,21Z)-Tetracosaheptaenoyl-CoA + Hydrogen peroxide (R07934, EC 1.3.3.6). Catalysed by acyl-CoA oxidase: KUV85_15505.
- (6Z,9Z,12Z,15Z,18Z)-Tetracosapentaenoyl-CoA => (2E,6Z,9Z,12Z,15Z,18Z)-Tetracosahexaenoyl-CoA. (6Z,9Z,12Z,15Z,18Z)-Tetracosapentaenoyl-CoA + Oxygen <=> (2E,6Z,9Z,12Z,15Z,18Z)-Tetracosahexaenoyl-CoA + Hydrogen peroxide (R07950, EC 1.3.3.6). Catalysed by acyl-CoA oxidase: KUV85_15505.
- Anthraniloyl-CoA <=> 2-Methylquinolin-4-ol. Anthraniloyl-CoA + 2 Malonyl-CoA <=> 2-Methylquinolin-4-ol + 3 CO2 + 3 CoA (R12049, EC 2.3.1.-). Catalysed by acyl carrier protein: KUV85_07380.
- Indoleglycerol phosphate <=> Indole. Indoleglycerol phosphate <=> Indole + D-Glyceraldehyde 3-phosphate (R02340, EC 4.2.1.20). Catalysed by tryptophan synthase alpha chain: trpA; tryptophan synthase beta chain: trpB.
- Acetate <=> Acetyl-CoA. ATP + Acetate + CoA <=> AMP + Diphosphate + Acetyl-CoA (R00235, EC 6.2.1.1). Catalysed by acetyl-CoA synthetase: acs (KUV85_12520).
- D-Glucose 1-phosphate <=> UDP-glucose. UTP + D-Glucose 1-phosphate <=> Diphosphate + UDP-glucose (R00289, EC 2.7.7.9). Catalysed by UTP--glucose-1-phosphate uridylyltransferase: KUV85_10765.
- L-Gulonate <=> L-Gulono-1,4-lactone. L-Gulono-1,4-lactone + H2O <=> L-Gulonate (R02933, EC 3.1.1.17). Catalysed by gluconolactonase: KUV85_14620.
- 5,10-Methylenetetrahydrofolate <=> 5-Methyltetrahydrofolate. 5-Methyltetrahydrofolate + NAD+ <=> 5,10-Methylenetetrahydrofolate + NADH + H+ (R07168, EC 1.5.1.54). Catalysed by methylenetetrahydrofolate reductase (NADH): metF (KUV85_02985), KUV85_11280.
- 2-Oxo-3-hydroxy-4-phosphobutanoate <=> O-Phospho-4-hydroxy-L-threonine. O-Phospho-4-hydroxy-L-threonine + 2-Oxoglutarate <=> 2-Oxo-3-hydroxy-4-phosphobutanoate + L-Glutamate (R05085, EC 2.6.1.52). Catalysed by phosphoserine aminotransferase: serC.
- Pyridoxine phosphate <=> Pyridoxal phosphate. Pyridoxine phosphate + Oxygen <=> Hydrogen peroxide + Pyridoxal phosphate (R00278, EC 1.4.3.5). Catalysed by pyridoxamine 5'-phosphate oxidase: pdxH (KUV85_16365).
- Thiamin monophosphate <=> Thiamine. Thiamin monophosphate + H2O <=> Thiamine + Orthophosphate (R02135, EC 3.1.3.100). Catalysed by ribosome biogenesis GTPase / thiamine phosphate phosphatase: rsgA (KUV85_08370), rsgA (KUV85_16030).
- 5-N-Acetyl-7-N-(D-alanyl)-legionaminic acid <=> CMP-5-N-acetyl-7-N-(D-alanyl)-legionaminic acid. 5-N-Acetyl-7-N-(D-alanyl)-legionaminic acid + CTP <=> CMP-5-N-acetyl-7-N-(D-alanyl)-legionaminic acid + Diphosphate (R12562, EC 2.7.7.-). Catalysed by 5-N-acetyl-7-N-(D-alanyl)-legionaminic acid cytidylyltransferase: KUV85_15600.
- 2-trans,6-trans-Farnesal <=> Farnesoic acid. 2-trans,6-trans-Farnesal + NAD+ + H2O <=> Farnesoic acid + NADH + H+ (R08146, EC 1.2.1.3). Catalysed by aldehyde dehydrogenase (NAD+): KUV85_01295, KUV85_09420, KUV85_16465.
- (S)-Malate <=> Glyoxylate. (S)-Malate + CoA <=> Acetyl-CoA + H2O + Glyoxylate (R00472, EC 2.3.3.9). Catalysed by malate synthase: KUV85_14875.
- L-Threonine <=> 2-Oxobutanoate. L-Threonine <=> 2-Oxobutanoate + Ammonia (R00996, EC 4.3.1.19). Catalysed by threonine dehydratase: ilvA (KUV85_00260), KUV85_01550.
- UDP-N-acetyl-alpha-D-glucosamine <=> N-Acetyl-D-mannosamine. UDP-N-acetyl-alpha-D-glucosamine + H2O <=> N-Acetyl-D-mannosamine + UDP (R00414, EC 3.2.1.183). Catalysed by UDP-N-acetylglucosamine 2-epimerase (hydrolysing): neuC (KUV85_15590).
- Very-long-chain acyl-CoA <=> Very-long-chain alpha-carboxyacyl-CoA. ATP + Very-long-chain acyl-CoA + HCO3- <=> ADP + Orthophosphate + Very-long-chain alpha-carboxyacyl-CoA (R13256, EC 6.4.1.-). Catalysed by acetyl-CoA/propionyl-CoA/long-chain acyl-CoA carboxylase, biotin carboxylase, biotin carboxyl carrier protein: KUV85_01435, KUV85_14155; propionyl-CoA/long-chain acyl-CoA carboxylase carboxyl transferase subunit: KUV85_01475; acyl-CoA carboxylase epsilon subunit: KUV85_01470.
- (2R)-3-Sulfolactate <=> 3-Sulfopyruvate. (2R)-3-Sulfolactate + NAD+ <=> 3-Sulfopyruvate + NADH + H+ (R07136, EC 1.1.1.37). Catalysed by malate dehydrogenase: KUV85_09250.
- Propanoyl-CoA <=> Propenoyl-CoA. Propanoyl-CoA + Oxygen <=> Propenoyl-CoA + Hydrogen peroxide (R12356, EC 1.3.3.6). Catalysed by acyl-CoA oxidase: KUV85_15505.
- Acetoacetate <=> (R)-3-Hydroxybutanoate. (R)-3-Hydroxybutanoate + NAD+ <=> Acetoacetate + NADH + H+ (R01361, EC 1.1.1.30). Catalysed by 3-hydroxybutyrate dehydrogenase: KUV85_07135.
- L-Serine <=> Pyruvate. L-Serine <=> Pyruvate + Ammonia (R00220, EC 4.3.1.19). Catalysed by threonine dehydratase: ilvA, KUV85_01550.
- 3-Aminopropanal <=> beta-Alanine. 3-Aminopropanal + NAD+ + H2O <=> beta-Alanine + NADH + H+ (R00904, EC 1.2.1.3). Catalysed by aldehyde dehydrogenase (NAD+): KUV85_01295, KUV85_09420, KUV85_16465.
- 8-Amino-7-(carboxyamino)nonanoate <=> Dethiobiotin. 8-Amino-7-(carboxyamino)nonanoate + ATP <=> Dethiobiotin + ADP + Orthophosphate (R12934, EC 6.3.3.3). Catalysed by dethiobiotin synthetase: bioD.
- dTDP-glucose <=> dTDP-4-oxo-6-deoxy-D-glucose. dTDP-glucose <=> dTDP-4-oxo-6-deoxy-D-glucose + H2O (R06513, EC 4.2.1.46). Catalysed by dTDP-glucose 4,6-dehydratase: rfbB (KUV85_16815).
- L-Histidine <=> Hercynine. L-Histidine + 3 S-Adenosyl-L-methionine + H+ <=> Hercynine + 3 S-Adenosyl-L-homocysteine (R01169, EC 2.1.1.44). Catalysed by L-histidine Nalpha-methyltransferase: egtD (KUV85_08465).
- GDP-mannose <=> GDP-4-dehydro-6-deoxy-D-mannose. GDP-mannose <=> GDP-4-dehydro-6-deoxy-D-mannose + H2O (R00888, EC 4.2.1.47). Catalysed by GDPmannose 4,6-dehydratase: KUV85_16620, gmd (KUV85_16635).
- 1D-myo-Inositol 3-phosphate <=> myo-Inositol. 1D-myo-Inositol 3-phosphate + H2O <=> myo-Inositol + Orthophosphate (R01187, EC 3.1.3.25). Catalysed by myo-inositol-1(or 4)-monophosphatase: KUV85_03760.
- alpha-D-Galactose <=> alpha-D-Galactose 1-phosphate. ATP + alpha-D-Galactose <=> ADP + alpha-D-Galactose 1-phosphate (R01092, EC 2.7.1.6). Catalysed by galactokinase: KUV85_04885.
- 1-Acyl-sn-glycerol 3-phosphate <=> Phosphatidate. Phosphatidate + CoA <=> 1-Acyl-sn-glycerol 3-phosphate + Acyl-CoA (R02241, EC 2.3.1.51). Catalysed by 1-acyl-sn-glycerol-3-phosphate acyltransferase: KUV85_03030, KUV85_05450, KUV85_08680.
- 1,2-Diacyl-sn-glycerol <=> Triacylglycerol. Triacylglycerol + CoA <=> 1,2-Diacyl-sn-glycerol + Acyl-CoA (R02251, EC 2.3.1.20). Catalysed by wax synthase / diacylglycerol O-acyltransferase: KUV85_04200, KUV85_08775, KUV85_16910.
- 2,5-Dioxopentanoate <=> 2-Oxoglutarate. 2,5-Dioxopentanoate + NADP+ + H2O <=> 2-Oxoglutarate + NADPH + H+ (R00264, EC 1.2.1.3). Catalysed by aldehyde dehydrogenase (NAD+): KUV85_01295, KUV85_09420, KUV85_16465.
- Prephenate <=> 3-(4-Hydroxyphenyl)pyruvate. Prephenate + NAD+ <=> 3-(4-Hydroxyphenyl)pyruvate + CO2 + NADH + H+ (R01728, EC 1.3.1.12). Catalysed by prephenate dehydrogenase: KUV85_05460.
- Succinate semialdehyde <=> Succinate. Succinate semialdehyde + NAD+ + H2O <=> Succinate + NADH + H+ (R00713, EC 1.2.1.16). Catalysed by succinate-semialdehyde dehydrogenase / glutarate-semialdehyde dehydrogenase: KUV85_07850, KUV85_09410, KUV85_13330, KUV85_13980, KUV85_17055.
- Succinate semialdehyde <=> Succinate. Succinate semialdehyde + NADP+ + H2O <=> Succinate + NADPH + H+ (R00714, EC 1.2.1.16, 1.2.1.79). Catalysed by succinate-semialdehyde dehydrogenase / glutarate-semialdehyde dehydrogenase: KUV85_07850, KUV85_09410, KUV85_13330, KUV85_13980, KUV85_17055.
- Benzyl alcohol <=> Benzaldehyde. Benzyl alcohol + NAD+ <=> Benzaldehyde + NADH + H+ (R01763, EC 1.1.1.90). Catalysed by aryl-alcohol dehydrogenase: KUV85_03135.
- Phosphatidate <=> CDP-diacylglycerol. CTP + Phosphatidate <=> Diphosphate + CDP-diacylglycerol (R01799, EC 2.7.7.41). Catalysed by phosphatidate cytidylyltransferase: KUV85_02680.
- L-Ornithine <=> D-Ornithine (R00672, EC 5.1.1.10). Catalysed by amino-acid racemase: KUV85_10225.
- L-Arogenate <=> L-Phenylalanine. L-Arogenate <=> L-Phenylalanine + H2O + CO2 (R00691, EC 4.2.1.51). Catalysed by prephenate dehydratase: KUV85_14285.
- L-Glutamate 5-semialdehyde <=> L-Glutamate. L-Glutamate 5-semialdehyde + NADP+ + H2O <=> L-Glutamate + NADPH + H+ (R13148, EC 1.2.1.88). Catalysed by 1-pyrroline-5-carboxylate dehydrogenase: pruA (KUV85_08770).
- Sphingosine 1-phosphate <=> Ethanolamine phosphate. Sphingosine 1-phosphate <=> Ethanolamine phosphate + Hexadecenal (R06516, EC 4.1.2.27). Catalysed by sphinganine-1-phosphate aldolase: KUV85_17095.
- Hexadecanoic acid <=> Palmitoyl-CoA. ATP + Hexadecanoic acid + CoA <=> AMP + Palmitoyl-CoA + Diphosphate (R01280, EC 6.2.1.3). Catalysed by long-chain-fatty-acid---CoA ligase: KUV85_02905, KUV85_02990, KUV85_03700, KUV85_10970, KUV85_11005, KUV85_12980, KUV85_14980.
- Ubiquinone + NADH + H+ => Ubiquinol + NAD+. Ubiquinone + NADH + H+ + 4 H+ <=> Ubiquinol + NAD+ + 4 H+ (R11945, EC 7.1.1.2). Catalysed by NADH-quinone oxidoreductase subunit A: KUV85_07060, KUV85_15950; NADH-quinone oxidoreductase subunit B: KUV85_15955; NADH-quinone oxidoreductase subunit C: KUV85_15960; NADH-quinone oxidoreductase subunit D: KUV85_15965; NADH-quinone oxidoreductase subunit E: nuoE (KUV85_15970); NADH-quinone oxidoreductase subunit F: nuoF (KUV85_15975); NADH-quinone oxidoreductase subunit G: KUV85_15980; NADH-quinone oxidoreductase subunit H: KUV85_07050, nuoH (KUV85_15985); NADH-quinone oxidoreductase subunit I: nuoI (KUV85_15990); NADH-quinone oxidoreductase subunit J: KUV85_07045, KUV85_15995; NADH-quinone oxidoreductase subunit K: nuoK (KUV85_16000); NADH-quinone oxidoreductase subunit L: KUV85_07035, nuoL (KUV85_16005); NADH-quinone oxidoreductase subunit M: KUV85_07030, KUV85_16010; NADH-quinone oxidoreductase subunit N: KUV85_07025, nuoN (KUV85_16015); NAD(P)H-quinone oxidoreductase subunit 4L: KUV85_07040.
- D-Ribose 5-phosphate <=> 5-Phospho-alpha-D-ribose 1-diphosphate. ATP + D-Ribose 5-phosphate <=> AMP + 5-Phospho-alpha-D-ribose 1-diphosphate (R01049, EC 2.7.6.1). Catalysed by ribose-phosphate pyrophosphokinase: KUV85_10075.
- D-Ribose 5-phosphate + D-Glyceraldehyde 3-phosphate + L-Glutamine <=> Pyridoxal phosphate. D-Ribose 5-phosphate + D-Glyceraldehyde 3-phosphate + L-Glutamine <=> Pyridoxal phosphate + L-Glutamate + 3 H2O + Orthophosphate (R10089, EC 4.3.3.6). Catalysed by pyridoxal 5'-phosphate synthase pdxS subunit: pdxS (KUV85_06000); pyridoxal 5'-phosphate synthase pdxT subunit: pdxT (KUV85_05985).
- 2-Oxoadipate <=> Glutaryl-CoA. 2-Oxoadipate + CoA + NAD+ <=> Glutaryl-CoA + CO2 + NADH + H+ (R01933, EC 1.2.1.-). Catalysed by dihydrolipoyl dehydrogenase: lpdA.
- 3-Dehydroshikimate <=> 3,4-Dihydroxybenzoate. 3-Dehydroshikimate <=> 3,4-Dihydroxybenzoate + H2O (R01627, EC 4.2.1.118). Catalysed by 3-dehydroshikimate dehydratase: KUV85_14670.
- Cadaverine <=> N-Hydroxycadaverine. Cadaverine + FADH2 + Oxygen <=> N-Hydroxycadaverine + FAD + H2O (R13598, EC 1.14.13.-). Catalysed by putrescine/cadaverine/1,3-diaminopropane N-hydroxylase: KUV85_05325.
- Malonyl-[acyl-carrier protein] + Hexadecanoyl-[acp] <=> 3-Oxostearoyl-[acp]. Hexadecanoyl-[acp] + Malonyl-[acyl-carrier protein] <=> 3-Oxostearoyl-[acp] + Acyl-carrier protein + CO2 (R07762, EC 2.3.1.179). Catalysed by 3-oxoacyl-[acyl-carrier-protein] synthase II: KUV85_07385.
- 3-Oxostearoyl-[acp] <=> (3R)-3-Hydroxyoctadecanoyl-[acyl-carrier protein]. 3-Oxostearoyl-[acp] + NADPH + H+ <=> (3R)-3-Hydroxyoctadecanoyl-[acyl-carrier protein] + NADP+ (R07763, EC 1.1.1.100). Catalysed by 3-oxoacyl-[acyl-carrier protein] reductase: fabG, KUV85_03980, KUV85_04325, KUV85_04750, KUV85_04780, KUV85_14535, KUV85_14905.
- Retinol <=> Retinal. Retinol + NAD+ <=> Retinal + NADH + H+ (R02124, EC 1.1.1.1). Catalysed by alcohol dehydrogenase, propanol-preferring: KUV85_14805.
- CoA <=> Acyl-carrier protein. CoA + Apo-[acyl-carrier protein] <=> Adenosine 3',5'-bisphosphate + Acyl-carrier protein (R01625, EC 2.7.8.7). Catalysed by holo-[acyl-carrier protein] synthase: KUV85_09570.
- Acetoacetyl-CoA <=> Acetoacetate. Succinyl-CoA + Acetoacetate <=> Succinate + Acetoacetyl-CoA (R00410, EC 2.8.3.5). Catalysed by 3-oxoacid CoA-transferase subunit A: KUV85_12065; 3-oxoacid CoA-transferase subunit B: KUV85_12070.
- Acetoacetyl-CoA <=> Acetoacetate. ATP + Acetoacetate + CoA <=> AMP + Diphosphate + Acetoacetyl-CoA (R01357, EC 6.2.1.16). Catalysed by acetoacetyl-CoA synthetase: KUV85_05405.
- Acetoacetyl-CoA <=> (S)-3-Hydroxybutanoyl-CoA. (S)-3-Hydroxybutanoyl-CoA + NADP+ <=> Acetoacetyl-CoA + NADPH + H+ (R01976, EC 1.1.1.157). Catalysed by 3-hydroxybutyryl-CoA dehydrogenase: KUV85_00300, KUV85_07815.
- (S)-3-Hydroxybutanoyl-CoA <=> (R)-3-Hydroxybutanoyl-CoA (R03276, EC 5.1.2.3). Catalysed by 3-hydroxyacyl-CoA dehydrogenase / enoyl-CoA hydratase / 3-hydroxybutyryl-CoA epimerase: KUV85_12725.
- (R)-3-Hydroxybutanoyl-CoA <=> Poly-beta-hydroxybutyrate. n (R)-3-Hydroxybutanoyl-CoA <=> Poly-beta-hydroxybutyrate + n CoA (R04254, EC 2.3.1.304). Catalysed by poly[(R)-3-hydroxyalkanoate] polymerase subunit PhaC: KUV85_17105.
- Butanoyl-CoA <=> Crotonoyl-CoA. Butanoyl-CoA + NADP+ <=> Crotonoyl-CoA + NADPH + H+ (R09738, EC 1.3.1.86). Catalysed by crotonyl-CoA reductase: ccrA (KUV85_07785).
- Propanoyl-CoA <=> 2-Methylacetoacetyl-CoA. Propanoyl-CoA + Acetyl-CoA <=> CoA + 2-Methylacetoacetyl-CoA (R00927, EC 2.3.1.16). Catalysed by acetyl-CoA acyltransferase: KUV85_04335, KUV85_04390.
- Propanoyl-CoA <=> Enzyme N6-(S-propyldihydrolipoyl)lysine. Propanoyl-CoA + Enzyme N6-(dihydrolipoyl)lysine <=> CoA + Enzyme N6-(S-propyldihydrolipoyl)lysine (R10998, EC 2.3.1.168). Catalysed by 2-oxoisovalerate dehydrogenase E2 component (dihydrolipoyl transacylase): KUV85_11540.
- 2,5-Dichloro-4-oxohex-2-enedioate <=> 2,5-Dichloro-carboxymethylenebut-2-en-4-olide. 2,5-Dichloro-carboxymethylenebut-2-en-4-olide + H2O <=> 2,5-Dichloro-4-oxohex-2-enedioate (R06835, EC 3.1.1.45). Catalysed by carboxymethylenebutenolidase: KUV85_14860.
- L-Glutamate <=> L-Glutamine. L-Glutamine + H2O <=> L-Glutamate + Ammonia (R00256, EC 3.5.1.2, 6.3.5.5). Catalysed by carbamoyl-phosphate synthase large subunit: carB; carbamoyl-phosphate synthase small subunit: carA; phosphoribosylformylglycinamidine synthase subunit PurQ / glutaminase: purQ.
- L-Glutamate <=> D-Glutamate (R00260, EC 5.1.1.3). Catalysed by glutamate racemase: murI (KUV85_00970).
- 2-Oxoglutarate <=> L-Glutamate. 2 L-Glutamate + NADP+ <=> L-Glutamine + 2-Oxoglutarate + NADPH + H+ (R00114, EC 1.4.1.13). Catalysed by glutamate synthase (NADPH) large chain: gltB; glutamate synthase (NADPH) small chain: KUV85_03565.
- L-Glutamate <=> (S)-1-Pyrroline-5-carboxylate. (S)-1-Pyrroline-5-carboxylate + NAD+ + 2 H2O <=> L-Glutamate + NADH + H+ (R00707, EC 1.2.1.88). Catalysed by 1-pyrroline-5-carboxylate dehydrogenase: pruA.
- 2-Oxoglutarate <=> L-Glutamate. L-Glutamate + NAD+ + H2O <=> 2-Oxoglutarate + Ammonia + NADH + H+ (R00243, EC 1.4.1.2). Catalysed by glutamate dehydrogenase: KUV85_08755.
- Glycine + 2-Oxoglutarate <=> Glyoxylate + L-Glutamate. Glycine + H2O + Oxygen <=> Glyoxylate + Ammonia + Hydrogen peroxide (R00366, EC 1.4.3.3). Catalysed by D-amino-acid oxidase: KUV85_07835.
- L-erythro-4-Hydroxyglutamate <=> L-1-Pyrroline-3-hydroxy-5-carboxylate. L-1-Pyrroline-3-hydroxy-5-carboxylate + NAD+ + 2 H2O <=> L-erythro-4-Hydroxyglutamate + NADH + H+ (R04444, EC 1.2.1.88). Catalysed by 1-pyrroline-5-carboxylate dehydrogenase: pruA.
- L-erythro-4-Hydroxyglutamate <=> L-1-Pyrroline-3-hydroxy-5-carboxylate. L-1-Pyrroline-3-hydroxy-5-carboxylate + NADP+ + 2 H2O <=> L-erythro-4-Hydroxyglutamate + NADPH + H+ (R04445, EC 1.2.1.88). Catalysed by 1-pyrroline-5-carboxylate dehydrogenase: pruA.
- L-erythro-4-Hydroxyglutamate <=> L-4-Hydroxyglutamate semialdehyde. L-erythro-4-Hydroxyglutamate + NADH + H+ <=> L-4-Hydroxyglutamate semialdehyde + NAD+ + H2O (R05051, EC 1.2.1.88). Catalysed by 1-pyrroline-5-carboxylate dehydrogenase: pruA.
- Glyoxylate <=> Glycolate. Glycolate + Acceptor <=> Glyoxylate + Reduced acceptor (R00476, EC 1.1.99.14). Catalysed by glycolate dehydrogenase FAD-linked subunit: KUV85_14885.
- Pyridoxine <=> Pyridoxine phosphate. ATP + Pyridoxine <=> ADP + Pyridoxine phosphate (R01909, EC 2.7.1.35). Catalysed by pyridoxine kinase: pdxY (KUV85_17045).
- Glycine <=> L-Threonine. L-Threonine <=> Glycine + Acetaldehyde (R00751, EC 4.1.2.48). Catalysed by threonine aldolase: KUV85_03085.
- Ammonia <=> Carbamoyl phosphate. ATP + Ammonia + HCO3- <=> ADP + Carbamoyl phosphate + H2O (R00150, EC 2.7.2.2). Catalysed by carbamate kinase: KUV85_11080.
- Carbamoyl phosphate + Oxamate <=> Oxalureate. Carbamoyl phosphate + Oxamate <=> Orthophosphate + Oxalureate (R02937, EC 2.1.3.5). Catalysed by oxamate carbamoyltransferase subunit AllF: KUV85_11140.
- Acetate <=> Acetyl adenylate. ATP + Acetate <=> Diphosphate + Acetyl adenylate (R00316, EC 6.2.1.1). Catalysed by acetyl-CoA synthetase: acs.
- Acetyl adenylate <=> Acetyl-CoA. Acetyl adenylate + CoA <=> AMP + Acetyl-CoA (R00236, EC 6.2.1.1). Catalysed by acetyl-CoA synthetase: acs.
- Acetaldehyde <=> Acetate. Acetaldehyde + NAD+ + H2O <=> Acetate + NADH + H+ (R00710, EC 1.2.1.3). Catalysed by aldehyde dehydrogenase (NAD+): KUV85_01295, KUV85_09420, KUV85_16465.
- Acetaldehyde <=> Acetate. Acetaldehyde + NADP+ + H2O <=> Acetate + NADPH + H+ (R00711, EC 1.2.1.-). Catalysed by aldehyde dehydrogenase: KUV85_09805.
- D-Alanine <=> D-Alanyl-D-alanine. ATP + 2 D-Alanine <=> ADP + Orthophosphate + D-Alanyl-D-alanine (R01150, EC 6.3.2.4). Catalysed by D-alanine-D-alanine ligase: KUV85_02405.
- Pyruvate <=> Mercaptopyruvate. Mercaptopyruvate + Thioredoxin <=> Hydrogen sulfide + Pyruvate + Thioredoxin disulfide (R03105, EC 2.8.1.2). Catalysed by thiosulfate/3-mercaptopyruvate sulfurtransferase: KUV85_16745.
- L-Cysteine <=> D-Cysteine (R00903, EC 5.1.1.10). Catalysed by amino-acid racemase: KUV85_10225.
- L-Cysteine + [Enzyme]-cysteine <=> [Enzyme]-S-sulfanylcysteine. [Enzyme]-cysteine + L-Cysteine <=> [Enzyme]-S-sulfanylcysteine + L-Alanine (R07460, EC 2.8.1.7). Catalysed by cysteine desulfurase: KUV85_01840, KUV85_03160.
- Phosphoenolpyruvate <=> Pyruvate. Nucleoside triphosphate + Pyruvate <=> NDP + Phosphoenolpyruvate (R02320, EC 2.7.1.40). Catalysed by pyruvate kinase: pyk.
- Phosphoenolpyruvate <=> Enolpyruvoyl-2-diphospho-5'-guanosine. Phosphoenolpyruvate + GTP <=> Enolpyruvoyl-2-diphospho-5'-guanosine + Diphosphate (R12646, EC 2.7.7.105). Catalysed by 2-phospho-L-lactate/phosphoenolpyruvate guanylyltransferase: cofC.
- Enolpyruvoyl-2-diphospho-5'-guanosine <=> Dehydro coenzyme F420-0. Enolpyruvoyl-2-diphospho-5'-guanosine + 7,8-Didemethyl-8-hydroxy-5-deazariboflavin <=> GMP + Dehydro coenzyme F420-0 (R12648, EC 2.7.8.28). Catalysed by LPPG:FO 2-phospho-L-lactate transferase: cofD.
- Dehydro coenzyme F420-0 <=> Coenzyme F420-0. Coenzyme F420-0 + FMN <=> Dehydro coenzyme F420-0 + Reduced FMN (R12720, EC 1.3.8.17). Catalysed by dehydro coenzyme F420 reductase / coenzyme F420-0:L-glutamate ligase / coenzyme F420-1:gamma-L-glutamate ligase: cofE.
- Oxaloacetate <=> L-Aspartate. L-Aspartate + H2O + Oxygen <=> Oxaloacetate + Ammonia + Hydrogen peroxide (R00357, EC 1.4.3.16). Catalysed by L-aspartate oxidase: KUV85_15655.
- Glycine <=> N,N-Dimethylglycine. 2 S-Adenosyl-L-methionine + Glycine <=> 2 S-Adenosyl-L-homocysteine + N,N-Dimethylglycine (R10060, EC 2.1.1.156). Catalysed by glycine/sarcosine/dimethylglycine N-methyltransferase: KUV85_07820.
- Glyoxylate <=> Glycolate. Glycolate + NAD+ <=> Glyoxylate + NADH + H+ (R00717, EC 1.1.1.26). Catalysed by glyoxylate reductase: KUV85_05195.
- 2-Oxoglutarate <=> Succinyl-CoA. 2-Oxoglutarate + CoA + NAD+ <=> Succinyl-CoA + CO2 + NADH + H+ (R08549, EC 1.2.1.105). Catalysed by dihydrolipoyl dehydrogenase: lpdA; multifunctional 2-oxoglutarate metabolism enzyme: KUV85_08180.
- D-Glutamate <=> D-Glutamine. D-Glutamine + H2O <=> D-Glutamate + Ammonia (R01579, EC 3.5.1.2). Catalysed by phosphoribosylformylglycinamidine synthase subunit PurQ / glutaminase: purQ.
- L-Glutamine <=> D-Glutamine (R00579, EC 5.1.1.10). Catalysed by amino-acid racemase: KUV85_10225.
- Lanosterol <=> 4,4-Dimethyl-5alpha-cholesta-8,14,24-trien-3beta-ol. Lanosterol + 6 Reduced ferredoxin + 6 H+ + 3 Oxygen <=> 4,4-Dimethyl-5alpha-cholesta-8,14,24-trien-3beta-ol + Formate + 6 Oxidized ferredoxin + 4 H2O (R12323, EC 1.14.15.36). Catalysed by sterol 14alpha-demethylase: KUV85_16450.
- 4-Hydroxybutanoic acid <=> 4-Hydroxybutyryl-CoA. 4-Hydroxybutanoic acid + Acetyl-CoA <=> 4-Hydroxybutyryl-CoA + Acetate (R05336, EC 2.8.3.-). Catalysed by 4-hydroxybutyrate CoA-transferase: KUV85_15000.
- 2-Methylpropanoyl-CoA <=> 2-Methylprop-2-enoyl-CoA. 2-Methylpropanoyl-CoA + Acceptor <=> 2-Methylprop-2-enoyl-CoA + Reduced acceptor (R02661, EC 1.3.8.5, 1.3.8.7). Catalysed by acyl-CoA dehydrogenase: KUV85_04880, KUV85_06635, KUV85_09450, KUV85_12690, KUV85_14720, KUV85_14790, KUV85_15030; short-chain 2-methylacyl-CoA dehydrogenase: KUV85_01440.
- 2-Methylprop-2-enoyl-CoA <=> (S)-3-Hydroxyisobutyryl-CoA. 2-Methylprop-2-enoyl-CoA + H2O <=> (S)-3-Hydroxyisobutyryl-CoA (R04224, EC 4.2.1.17). Catalysed by enoyl-CoA hydratase: KUV85_02750, KUV85_08620; 3-hydroxyacyl-CoA dehydrogenase / enoyl-CoA hydratase / 3-hydroxybutyryl-CoA epimerase: KUV85_12725.
- (S)-Methylmalonate semialdehyde <=> Methylmalonate. (S)-Methylmalonate semialdehyde + NAD+ + H2O <=> Methylmalonate + NADH + H+ (R03869, EC 1.2.1.3). Catalysed by aldehyde dehydrogenase (NAD+): KUV85_01295, KUV85_09420, KUV85_16465.
- 2-Methylpropanoyl-CoA <=> [Dihydrolipoyllysine-residue (2-methylpropanoyl)transferase] S-(2-methylpropanoyl)dihydrolipoyllysine. 2-Methylpropanoyl-CoA + Enzyme N6-(dihydrolipoyl)lysine <=> CoA + [Dihydrolipoyllysine-residue (2-methylpropanoyl)transferase] S-(2-methylpropanoyl)dihydrolipoyllysine (R02662, EC 2.3.1.168). Catalysed by 2-oxoisovalerate dehydrogenase E2 component (dihydrolipoyl transacylase): KUV85_11540.
- Phenylpyruvate <=> 2-Hydroxyphenylacetate. Phenylpyruvate + Oxygen <=> 2-Hydroxyphenylacetate + CO2 (R01372, EC 1.13.11.27). Catalysed by 4-hydroxyphenylpyruvate dioxygenase: hppD.
- 2-Phenylacetamide <=> Phenylacetic acid. 2-Phenylacetamide + H2O <=> Phenylacetic acid + Ammonia (R02540, EC 3.5.1.4). Catalysed by amidase: KUV85_02105, KUV85_11070, KUV85_12155, KUV85_16115.
- Maleylpyruvate <=> 3-Fumarylpyruvate (R03868, EC 5.2.1.4). Catalysed by maleylpyruvate isomerase: KUV85_04520.
- L-Phenylalanine <=> 2-Phenylacetamide. L-Phenylalanine + Oxygen <=> 2-Phenylacetamide + CO2 (R00698, EC 1.11.1.21). Catalysed by catalase-peroxidase: katG (KUV85_10590).
- 4-Hydroxyphenylacetate <=> 3,4-Dihydroxyphenylacetate. 4-Hydroxyphenylacetate + Oxygen + NADH + H+ <=> 3,4-Dihydroxyphenylacetate + NAD+ + H2O (R02698, EC 1.14.14.9). Catalysed by 4-hydroxyphenylacetate 3-monooxygenase: KUV85_11685.
- Isoquercitrin <=> Rutin. Rutin + H2O <=> Isoquercitrin + beta-L-Rhamnose (R13063, EC 3.2.1.40). Catalysed by alpha-L-rhamnosidase: KUV85_11795, KUV85_11800.
- 4-Coumaryl alcohol <=> p-Hydroxyphenyl lignin (R04007, EC 1.11.1.21). Catalysed by catalase-peroxidase: katG.
- Coniferyl alcohol <=> Guaiacyl lignin (R02596, EC 1.11.1.21). Catalysed by catalase-peroxidase: katG.
- Sinapyl alcohol <=> Syringyl lignin (R03919, EC 1.11.1.21). Catalysed by catalase-peroxidase: katG.
- Itaconate <=> Itaconyl-CoA. ATP + Itaconate + CoA <=> ADP + Orthophosphate + Itaconyl-CoA (R02404, EC 6.2.1.5). Catalysed by succinyl-CoA synthetase alpha subunit: sucD; succinyl-CoA synthetase beta subunit: sucC.
- D-Fructose 6-phosphate <=> D-Fructose 1,6-bisphosphate. Diphosphate + D-Fructose 6-phosphate <=> Orthophosphate + D-Fructose 1,6-bisphosphate (R00764, EC 2.7.1.90). Catalysed by ATP-dependent phosphofructokinase / diphosphate-dependent phosphofructokinase: KUV85_03060.
- GTP <=> Guanosine 3'-diphosphate 5'-triphosphate. ATP + GTP <=> AMP + Guanosine 3'-diphosphate 5'-triphosphate (R00429, EC 2.7.6.5). Catalysed by GTP diphosphokinase / guanosine-3',5'-bis(diphosphate) 3'-diphosphatase: KUV85_05940.
- Guanosine 3'-diphosphate 5'-triphosphate <=> Guanosine 3',5'-bis(diphosphate). Guanosine 3'-diphosphate 5'-triphosphate + H2O <=> Guanosine 3',5'-bis(diphosphate) + Orthophosphate (R03409, EC 3.6.1.11, 3.6.1.40). Catalysed by exopolyphosphatase / guanosine-5'-triphosphate,3'-diphosphate pyrophosphatase: KUV85_08930, KUV85_15730.
- Guanosine 3',5'-bis(diphosphate) <=> GDP. Guanosine 3',5'-bis(diphosphate) + H2O <=> GDP + Diphosphate (R00336, EC 3.1.7.2). Catalysed by GTP diphosphokinase / guanosine-3',5'-bis(diphosphate) 3'-diphosphatase: KUV85_05940.
- GDP <=> GTP. GTP + Pyruvate <=> GDP + Phosphoenolpyruvate (R00430, EC 2.7.1.40). Catalysed by pyruvate kinase: pyk.
- GTP <=> 3',5'-Cyclic GMP. GTP <=> 3',5'-Cyclic GMP + Diphosphate (R00434, EC 4.6.1.1). Catalysed by adenylate cyclase: KUV85_01485, KUV85_14265.
- Guanine <=> GMP. GMP + Diphosphate <=> Guanine + 5-Phospho-alpha-D-ribose 1-diphosphate (R01229, EC 2.4.2.8). Catalysed by hypoxanthine phosphoribosyltransferase: hpt (KUV85_15545).
- Xanthine <=> Xanthosine 5'-phosphate. Xanthosine 5'-phosphate + Diphosphate <=> Xanthine + 5-Phospho-alpha-D-ribose 1-diphosphate (R02142, EC 2.4.2.8). Catalysed by hypoxanthine phosphoribosyltransferase: hpt.
- Xanthosine 5'-phosphate <=> Xanthosine. Xanthosine 5'-phosphate + H2O <=> Xanthosine + Orthophosphate (R02719, EC 3.1.3.5). Catalysed by 5'-nucleotidase / UDP-sugar diphosphatase: KUV85_12455.
- Xanthosine <=> Xanthine. Xanthosine + Orthophosphate <=> Xanthine + alpha-D-Ribose 1-phosphate (R02297, EC 2.4.2.1). Catalysed by purine-nucleoside phosphorylase: KUV85_01330.
- dGTP <=> dGMP. dGTP + H2O <=> dGMP + Diphosphate (R01855, EC 3.6.1.-). Catalysed by XTP/dITP diphosphohydrolase: rdgB (KUV85_01005).
- dGTP <=> Deoxyguanosine. dGTP + H2O <=> Deoxyguanosine + Triphosphate (R01856, EC 3.1.5.1). Catalysed by dGTPase: KUV85_07485.
- Deoxyguanosine <=> dGMP. dGMP + H2O <=> Deoxyguanosine + Orthophosphate (R01968, EC 3.1.3.5). Catalysed by 5'-nucleotidase / UDP-sugar diphosphatase: KUV85_12455.
- Deoxyguanosine <=> Guanine. Deoxyguanosine + Orthophosphate <=> Guanine + 2-Deoxy-D-ribose 1-phosphate (R01969, EC 2.4.2.1). Catalysed by purine-nucleoside phosphorylase: KUV85_01330.
- Dihydrofolate <=> Folate. Dihydrofolate + NAD+ <=> Folate + NADH + H+ (R02235, EC 1.5.1.3). Catalysed by dihydrofolate reductase: KUV85_06490.
- Folate <=> Tetrahydrofolate. Tetrahydrofolate + 2 NAD+ <=> Folate + 2 NADH + 2 H+ (R00937, EC 1.5.1.3). Catalysed by dihydrofolate reductase: KUV85_06490.
- Folinic acid <=> 5,10-Methenyltetrahydrofolate. ATP + Folinic acid + H+ <=> ADP + Orthophosphate + 5,10-Methenyltetrahydrofolate (R02301, EC 6.3.3.2). Catalysed by 5-formyltetrahydrofolate cyclo-ligase: KUV85_10770.
- Tetrahydrofolate <=> 10-Formyltetrahydrofolate. L-Methionyl-tRNA + 10-Formyltetrahydrofolate <=> Tetrahydrofolate + N-Formylmethionyl-tRNA (R03940, EC 2.1.2.9). Catalysed by methionyl-tRNA formyltransferase: fmt (KUV85_05735).
- Tetrahydrofolate <=> 5,10-Methenyltetrahydrofolate. 5'-Phosphoribosylglycinamide + 5,10-Methenyltetrahydrofolate + H2O <=> 5'-Phosphoribosyl-N-formylglycinamide + Tetrahydrofolate (R04326, EC 2.1.2.2). Catalysed by phosphoribosylglycinamide formyltransferase 1: purN.
- Folate <=> Tetrahydrofolate. Tetrahydrofolate + 2 NADP+ <=> Folate + 2 NADPH + 2 H+ (R00940, EC 1.5.1.3). Catalysed by dihydrofolate reductase: KUV85_06490.
- Dihydrofolate <=> Folate. Dihydrofolate + NADP+ <=> Folate + NADPH + H+ (R02236, EC 1.5.1.3). Catalysed by dihydrofolate reductase: KUV85_06490.
- Thiosulfate <=> Sulfite. Thiosulfate + Cyanide ion <=> Sulfite + Thiocyanate (R01931, EC 2.8.1.1). Catalysed by thiosulfate/3-mercaptopyruvate sulfurtransferase: KUV85_16745.
- Adenylyl sulfate <=> P1,P4-Bis(5'-adenosyl)tetraphosphate. Adenylyl sulfate + ATP <=> Sulfate + P1,P4-Bis(5'-adenosyl)tetraphosphate (R01618, EC 2.7.7.53). Catalysed by ATP adenylyltransferase: KUV85_06010.
- AMP <=> Adenosine. ATP + Adenosine <=> ADP + AMP (R00185, EC 2.7.1.20). Catalysed by adenosine kinase: KUV85_03150.
- Adenosine <=> Adenine. Adenosine + Orthophosphate <=> Adenine + alpha-D-Ribose 1-phosphate (R01561, EC 2.4.2.1). Catalysed by purine-nucleoside phosphorylase: KUV85_01330; purine-nucleoside/S-methyl-5'-thioadenosine phosphorylase / adenosine deaminase: pgeF.
- AMP <=> Adenine. AMP + Diphosphate <=> Adenine + 5-Phospho-alpha-D-ribose 1-diphosphate (R00190, EC 2.4.2.7). Catalysed by adenine phosphoribosyltransferase: KUV85_05945.
- P1,P4-Bis(5'-adenosyl)tetraphosphate <=> ADP. ADP + ATP <=> Orthophosphate + P1,P4-Bis(5'-adenosyl)tetraphosphate (R00126, EC 2.7.7.53). Catalysed by ATP adenylyltransferase: KUV85_06010.
- ATP <=> 3',5'-Cyclic AMP. ATP <=> 3',5'-Cyclic AMP + Diphosphate (R00089, EC 4.6.1.1). Catalysed by adenylate cyclase: KUV85_01485, KUV85_14265.
- 3',5'-Cyclic AMP <=> AMP. 3',5'-Cyclic AMP + H2O <=> AMP (R00191, EC 3.1.4.53). Catalysed by 3',5'-cyclic-AMP phosphodiesterase: KUV85_15315.
